output_pathwaytools_UTI89 (PaulineGHG/aucomana): NAD salvage pathway I (PNC VI cycle)
Organism: an organism or community that the file does not name
6 reactions and 6 genes.

reaction | equation | compartment | EC | gene rule | PMID
NADH pyrophosphatase | NAD+ + H2O → AMP + β-nicotinamide D-ribonucleotide + 2 H+ | cytosol | - | UTI89_C3823 | -
pyrazinamidase/nicotinamidase | nicotinamide + H2O → ammonium + nicotinate | cytosol | - | (UTI89_C1964) or (UTI89_C4409) | -
nicotinate phosphoribosyltransferase | nicotinate + ATP + 5-phospho-α-D-ribose 1-diphosphate + H2O → ADP + phosphate + β-nicotinate D-ribonucleotide + diphosphate | cytosol | - | UTI89_C1003 | -
nicotinate-nucleotide adenylyltransferase | β-nicotinate D-ribonucleotide + ATP + H+ → nicotinate adenine dinucleotide + diphosphate | cytosol | - | UTI89_C0642 | -
NH(3)-dependent NAD(+) synthetase | ATP + L-glutamine + nicotinate adenine dinucleotide + H2O → H+ + L-glutamate + AMP + diphosphate + NAD+ | cytosol | - | UTI89_C1934 | -
NH(3)-dependent NAD(+) synthetase | nicotinate adenine dinucleotide + ammonium + ATP → H+ + AMP + diphosphate + NAD+ | cytosol | - | UTI89_C1934 | -